Model Exported from COBRA Toolbox (emilpaulitz/PCM): MetaCyc:L-arginine biosynthesis I (via L-ornithine)
Organism: an organism or community that the file does not name
4 reactions and 15 genes.

- H2O, water + 2 Adenosine 5-triphosphate + Glutamine + Bicarbonate -> 2 Adenosine 5-diphosphate + Orthophosphate + Glutamate + 2 H+, proton + Carbamoyl phosphate in the chloroplast. CBP synthase (EC 6.3.5.5), encoded by lcl_NC_055991.1_prot_XP_042473484.1_958 and At3g27740.
- N-(L-Arginino)succinate <-> L-Arginine + 2 H+, proton + Fumarate in the chloroplast. 2-(Nomega-L-arginino)succinate arginine-lyase (fumarate-forming) (EC 4.3.2.1), encoded by LOC121997252.
- L-Ornithine + Carbamoyl phosphate <-> Orthophosphate + L-Citrulline in the chloroplast. Carbamoyl-phosphate:L-ornithine carbamoyltransferase (EC 2.1.3.3), encoded by LOC121992927 or LOC121996922 or LOC122018747 or LOC122022622.
- Adenosine 5-triphosphate + Aspartate + L-Citrulline -> Diphosphate, Pyrophosphate + Adenosine 5-monophosphate + N-(L-Arginino)succinate in the chloroplast. L-Citrulline:L-aspartate ligase (AMP-forming) (EC 6.3.4.5), encoded by LOC122040773 or LOC122045299 or lcl_NC_055994.1_prot_XP_042388186.1_607 or lcl_NC_055994.1_prot_XP_042388187.1_608 or lcl_NC_055994.1_prot_XP_042388188.1_609 or lcl_NC_055995.1_prot_XP_042392939.1_737 or lcl_NC_055995.1_prot_XP_042392940.1_738 or lcl_NC_055995.1_prot_XP_042392941.1_739.